A KEGG organism pathway
Organism: Brucella suis ZW043 (Prokaryotes > Bacteria > Alphaproteobacteria > Brucella)
The steps and any description are KEGG's general ones. This genome's genes are matched to them by orthology.

[Reaction sequence 1]
1) L-Glutamate => gamma-L-Glutamyl-L-cysteine. ATP + L-Glutamate + L-Cysteine <=> ADP + Orthophosphate + gamma-L-Glutamyl-L-cysteine (R00894, EC 6.3.2.2). Catalysed by glutamate---cysteine ligase: IY71_14815.
2) gamma-L-Glutamyl-L-cysteine => Glutathione. ATP + gamma-L-Glutamyl-L-cysteine + Glycine <=> ADP + Orthophosphate + Glutathione (R00497, EC 6.3.2.3). Catalysed by glutathione synthase: IY71_10765.

[Further reactions]
- 5-Oxoproline => L-Glutamate. ATP + 5-Oxoproline + 2 H2O <=> ADP + Orthophosphate + L-Glutamate (R00251, EC 3.5.2.9). Catalysed by 5-oxoprolinase (ATP-hydrolysing): IY71_14440.
- NADPH + Glutathione disulfide => NADP+ + Glutathione. 2 Glutathione + NADP+ <=> Glutathione disulfide + NADPH + H+ (R00115, EC 1.8.1.7). Catalysed by glutathione reductase (NADPH): IY71_05025.
- Cys-Gly => Glycine + L-Cysteine. Cys-Gly + H2O <=> L-Cysteine + Glycine (R00899, EC 3.4.11.1, 3.4.11.2). Catalysed by leucyl aminopeptidase: IY71_03475, IY71_10990; aminopeptidase N: pepN (IY71_03150).
- RX + Glutathione => R-S-Glutathione. RX + Glutathione <=> Halide + R-S-Glutathione (R03522, EC 2.5.1.18). Catalysed by glutathione S-transferase: IY71_16005, IY71_07335, IY71_03540, IY71_16205, IY71_04720.
- R-S-Cysteinylglycine => S-Substituted L-cysteine + Glycine. R-S-Cysteinylglycine + H2O <=> S-Substituted L-cysteine + Glycine (R04951, EC 3.4.11.1, 3.4.11.2). Catalysed by leucyl aminopeptidase: IY71_03475, IY71_10990; aminopeptidase N: pepN.
- Glutathione <=> Cys-Gly + 5-Oxoproline (R11861, EC 4.3.2.7). Catalysed by glutathione-specific gamma-glutamylcyclotransferase: IY71_09760.
- Glutathione => Glutathione disulfide. 2 Glutathione + ROOH <=> Glutathione disulfide + H2O + ROH (R12578, EC 1.11.1.27). Catalysed by glutaredoxin/glutathione-dependent peroxiredoxin: IY71_02435.
- NADP+ => NADPH. Isocitrate + NADP+ <=> 2-Oxoglutarate + CO2 + NADPH + H+ (R00267, EC 1.1.1.42). Catalysed by isocitrate dehydrogenase: IY71_05945.
- NADP+ => NADPH. 6-Phospho-D-gluconate + NADP+ <=> D-Ribulose 5-phosphate + CO2 + NADPH + H+ (R01528, EC 1.1.1.44). Catalysed by 6-phosphogluconate dehydrogenase: IY71_11645.
- NADP+ => NADPH. beta-D-Glucose 6-phosphate + NADP+ <=> D-Glucono-1,5-lactone 6-phosphate + NADPH + H+ (R02736, EC 1.1.1.363, 1.1.1.49). Catalysed by glucose-6-phosphate 1-dehydrogenase: IY71_14895.
- L-Ornithine => Putrescine. L-Ornithine <=> Putrescine + CO2 (R00670, EC 4.1.1.17). Catalysed by ornithine decarboxylase: IY71_11600.

Name of this pathway: Glutathione metabolism - Brucella suis ZW043
KEGG pathway bsw00480
Class: Metabolism > Metabolism of other amino acids

[Modules complete in this genome]
- Glutathione biosynthesis, glutamate => glutathione (M00118)
